Pathway: Acarbose and validamycin biosynthesis - Legionella pneumophila subsp. pneumophila Thunder Bay
KEGG pathway lpm00525
Organism: Legionella pneumophila subsp. pneumophila Thunder Bay (Prokaryotes > Bacteria > other Gammaproteobacteria > Legionella)
The steps and any description are KEGG's general ones. This genome's genes are matched to them by orthology.
Class: Metabolism > Biosynthesis of other secondary metabolites

Reactions
  D-Glucose 1-phosphate => dTDP-glucose. dTTP + D-Glucose 1-phosphate <=> Diphosphate + dTDP-glucose (R02328, EC 2.7.7.24). Catalysed by glucose-1-phosphate thymidylyltransferase: rmlA (LP6_0744).
  dTDP-glucose => dTDP-4-oxo-6-deoxy-D-glucose. dTDP-glucose <=> dTDP-4-oxo-6-deoxy-D-glucose + H2O (R06513, EC 4.2.1.46). Catalysed by dTDP-glucose 4,6-dehydratase: rfbB (LP6_0741).
